Phenylalanine metabolism in Clostridium celatum (metagenomic species pangenome msp_1351)
Subsystem of Gut microbiome atlas model msp_1351, a genome-scale metabolic model of Clostridium celatum (metagenomic species pangenome msp_1351). It holds 6 reactions.
The model file names no subsystems; reactions are grouped by the subsystem or pathway that their identifiers have in BiGG, VMH, KEGG or MetaCyc, so a group may be only a fragment of its pathway.

1. acetaldehyde:NAD+ oxidoreductase (CoA-acetylating) (rxn00171), EC 1.2.1.10
   NAD + CoA + Acetaldehyde → NADH + Acetyl-CoA + H+  (cytosol)

2. L-Phenylalanine:2-oxoglutarate aminotransferase (rxn00493), EC 2.6.1.1, 2.6.1.1, 2.6.1.9, 2.6.1.5, 2.6.1.57, 2.6.1.58, 2.6.1.9
   2-Oxoglutarate + L-Phenylalanine ⇌ L-Glutamate + Phenylpyruvate  (cytosol)

3. Phenylglyoxylate:NAD+ oxidoreductase (rxn01772), EC 1.2.1.58
   NAD + CoA + Benzoylformate → NADH + CO2 + Benzoyl-CoA  (cytosol)

4. 3-phenylpropanoate,NADH:oxygen oxidoreductase (2,3-hydroxylating) (rxn04597), EC 1.14.12.19, 1.14.12.-
   NADH + O2 + H+ + Phenylpropanoate → NAD + cis-3-(3-carboxyethyl)-3,5-cyclohexadiene-1,2-diol  (cytosol)

5. trans-Cinnamate,NADH:oxygen oxidoreductase (2,3-hydroxylating) (rxn04598), EC 1.14.12.19, 1.14.12.-
   NADH + O2 + H+ + (E)-Cinnamate → NAD + cis-3-(3-Carboxyethenyl)-3,5-cyclohexadiene-1,2-diol  (cytosol)

6. (S)-3-hydroxyacyl-CoA:NAD+ oxidoreductase (rxn04750), EC 1.1.1.35
   NADH + H+ + 3-Oxoadipyl-CoA → NAD + (3S)-3-Hydroxyadipyl-CoA  (cytosol)